Pathway: Riboflavin metabolism - Spiroplasma mirum GNAT3597
KEGG pathway satr00740
Organism: Spiroplasma mirum GNAT3597 (Prokaryotes > Bacteria > Mycoplasmatota > Spiroplasma)
Projected from a reference pathway through KEGG orthologs, so not all of it need apply to this organism.
Class: Metabolism > Metabolism of cofactors and vitamins

Reactions:
- 5-Amino-6-(5'-phospho-D-ribitylamino)uracil => 5-Amino-6-(1-D-ribitylamino)uracil. 5-Amino-6-(5'-phospho-D-ribitylamino)uracil + H2O <=> 5-Amino-6-(1-D-ribitylamino)uracil + Orthophosphate (R07280, EC 3.1.3.104). Catalysed by 5-amino-6-(5-phospho-D-ribitylamino)uracil phosphatase: yitU (SATRI_v1c01640).
- Riboflavin => FMN. ATP + Riboflavin <=> ADP + FMN (R00549, EC 2.7.1.26). Catalysed by riboflavin kinase / FMN adenylyltransferase: ribC (SATRI_v1c08110).
- FMN => FAD. ATP + FMN <=> Diphosphate + FAD (R00161, EC 2.7.7.2). Catalysed by riboflavin kinase / FMN adenylyltransferase: ribC.
